De Novo Triacylglycerol Biosynthesis TG(19:0/i-24:0/i-24:0) (SMP0109084, PW110127)

Organism: Bos taurus
Category: Metabolic

Description
A triglyceride (TG, triacylglycerol, TAG, or triacylglyceride) is an ester derived from glycerol and three fatty acids. Triglycerides are the main constituents of body fat in humans and other animals, as well as vegetable fat. They are also present in the blood to enable the bidirectional transference of adipose fat and blood glucose from the liver, and are a major component of human skin oils (Wikipedia). De novo biosynthesis of triglycerides is also known as the phosphatidic acid pathway, and it is mainly associated with the liver and adipose tissue. All membrane-localized enzymes are coloured dark green in the image. First, dihydroxyacetone phosphate (or glycerone phosphate) from glycolysis is used by the cytosolic enzyme glycerol-3-phosphate dehydrogenase [NAD(+)] to synthesize sn-glycerol 3-phosphate. Second, the mitochondrial outer membrane enzyme glycerol-3-phosphate acyltransferase esterifies an acyl-group to the sn-1 position of sn-glycerol 3-phosphate to form 1-acyl-sn-glycerol 3-phosphate (lysophosphatidic acid or LPA). The next three steps are localized to the endoplasmic reticulum membrane. The enzyme 1-acyl-sn-glycerol-3-phosphate acyltransferase converts LPA into phosphatidic acid (1,2-diacyl-sn-glycerol 3-phosphate) by esterifying an acyl-group to the sn-2 position of the glycerol backbone. Next, magnesium-dependent phosphatidate phosphatase catalyzes the conversion of phosphatidic acid into diacylglycerol. Last, the enzyme diacylglycerol O-acyltransferase synthesizes triacylglycerol from diacylglycerol and a fatty acyl-CoA.

Reactions
1. NADH + Dihydroxyacetone phosphate + Hydrogen Ion => NAD + Glycerol 3-phosphate; catalysed by Glycerol-3-phosphate dehydrogenase [NAD(+)], cytoplasmic (GPD1)
2. Nonadecanoyl-CoA + Glycerol 3-phosphate => Coenzyme A + LPA(19:0/0:0); catalysed by Dihydroxyacetone phosphate acyltransferase (GNPAT)
3. Transport: LPA(19:0/0:0) [Mitochondrial Outer Membrane] => LPA(19:0/0:0) [Endoplasmic Reticulum Membrane]
4. Isotetracosanoyl-CoA + LPA(19:0/0:0) => Coenzyme A + PA(19:0/i-24:0); catalysed by 1-acyl-sn-glycerol-3-phosphate acyltransferase alpha (AGPAT1)
5. Water + PA(19:0/i-24:0) => DG(19:0/i-24:0/0:0) + Phosphate; catalysed by Lipin 1 (LPIN1)
6. Isotetracosanoyl-CoA + DG(19:0/i-24:0/0:0) => Coenzyme A + TG(19:0/i-24:0/i-24:0); catalysed by Diacylglycerol O-acyltransferase 1 (DGAT1)

Linked pathways
Glycolysis via Dihydroxyacetone phosphate

Proteins
Glycerol-3-phosphate dehydrogenase [NAD(+)], cytoplasmic (GPD1, Q5EA88); Dihydroxyacetone phosphate acyltransferase (GNPAT, A4IF87); Lipin 1 (LPIN1, E1BPE8); Diacylglycerol O-acyltransferase 1 (DGAT1, Q8MK44); 1-acyl-sn-glycerol-3-phosphate acyltransferase alpha (AGPAT1, Q95JH2)

Metabolites
Coenzyme A; DG(19:0/i-24:0/0:0); Dihydroxyacetone phosphate; Glycerol 3-phosphate; Hydrogen Ion; Isotetracosanoyl-CoA; LPA(19:0/0:0); NAD; NADH; Nonadecanoyl-CoA; PA(19:0/i-24:0); Phosphate; TG(19:0/i-24:0/i-24:0); Water